One subsystem of 1432052.0 (lanl/friendlyNets), a genome-scale metabolic model of Eisenbergiella tayi: 6 reactions and 14 genes.
The model file names no subsystems; reactions are grouped by the subsystem or pathway that their identifiers have in BiGG, VMH, KEGG or MetaCyc, so a group may be only a fragment of its pathway.

1. glycerol:NAD+ 2-oxidoreductase, EC 1.1.1.6
   NAD + Glycerol <-> Glycerone + NADH + H+  (cytosol)
   Genes: WP_069410310.1

2. ATP:glycerone phosphotransferase, EC 2.7.1.29
   ATP + Glycerone -> ADP + H+ + Glycerone-phosphate  (cytosol)
   Genes: WP_081336525.1

3. ATP:glycerol 3-phosphotransferase, EC 2.7.1.30
   ATP + Glycerol -> ADP + H+ + Glycerol-3-phosphate  (cytosol)
   Genes: WP_069409244.1 or WP_069411208.1

4. Glycerol:NAD+ oxidoreductase, EC 1.1.1.-, 1.1.1.1, 1.1.1.21
   NAD + Glycerol <-> NADH + H+ + D-Glyceraldehyde  (cytosol)
   Genes: WP_069410059.1 or WP_069409801.1 or WP_069155256.1 or WP_159463970.1 or WP_069410060.1 or WP_270560808.1

5. D-Glyceraldehyde:NAD+ oxidoreductase, EC 1.2.1.3
   H2O + NAD + D-Glyceraldehyde -> NADH + 2 H+ + Glycerate  (cytosol)
   Genes: WP_069411262.1 or WP_069410145.1 or WP_243004120.1

6. propane-1,3-diol:NAD+ 1-oxidoreductase, EC 1.1.1.202
   1,3-Propanediol + NAD <-> 3-Hydroxypropanal + NADH + H+  (cytosol)
   Genes: WP_069410144.1

Subsystem: Glycerolipid metabolism